Vitamin B6 metabolism in Ligilactobacillus salivarius
Subsystem of Lactobacillus salivarius strain gul1 (Tjmoutinho/Lactobacillus), a genome-scale metabolic model of Ligilactobacillus salivarius. It holds 7 reactions and 5 genes.
The model file names no subsystems; reactions are grouped by the subsystem or pathway that their identifiers have in BiGG, VMH, KEGG or MetaCyc, so a group may be only a fragment of its pathway.

1. D-erythrose 4-phosphate:NAD+ oxidoreductase, EC 1.2.1.72
   H2O + NAD + D-Erythrose4-phosphate → NADH + 2 H+ + 4-Phosphoerythronate  (cytosol)
   Genes: 1624__SBML_DOT9SBML_DOT__peg_._1907

2. ATP:pyridoxal 5'-phosphotransferase, EC 2.7.1.35
   ATP + Pyridoxal ⇌ ADP + Pyridoxal phosphate + H+  (cytosol)
   Genes: 1624__SBML_DOT9SBML_DOT__peg_._470 or 1624__SBML_DOT9SBML_DOT__peg_._323

3. O-Phospho-4-hydroxy-L-threonine phospho-lyase (adding water), EC 4.2.3.1
   H2O + 4-(Phosphonooxy)-threonine → Phosphate + 4-Hydroxy-L-threonine  (cytosol)
   Genes: 1624__SBML_DOT9SBML_DOT__peg_._326

4. ATP:pyridoxine 5'-phosphotransferase, EC 2.7.1.-, 2.7.1.35
   ATP + Pyridoxol ⇌ ADP + H+ + Pyridoxine phosphate  (cytosol)
   Genes: 1624__SBML_DOT9SBML_DOT__peg_._470 or 1624__SBML_DOT9SBML_DOT__peg_._323

5. ATP:pyridoxal 5'-phosphotransferase, EC 2.7.1.35
   ATP + PM ⇌ ADP + H+ + Pyridoxamine phosphate  (cytosol)
   Genes: 1624__SBML_DOT9SBML_DOT__peg_._470 or 1624__SBML_DOT9SBML_DOT__peg_._323

6. O-Phospho-4-hydroxy-L-threonine:2-oxoglutarate aminotransferase, EC 2.6.1.52
   2-Oxoglutarate + 4-(Phosphonooxy)-threonine ⇌ L-Glutamate + 2-Oxo-3-hydroxy-4-phosphobutanoate  (cytosol)
   Genes: 1624__SBML_DOT9SBML_DOT__peg_._923

7. Pyridoxal 5-phosphate synthase
   L-Glutamine + Glyceraldehyde3-phosphate + D-Ribulose5-phosphate → 3 H2O + Phosphate + Pyridoxal phosphate + L-Glutamate + H+  (cytosol)

Genes: 1624__SBML_DOT9SBML_DOT__peg_._1907, 1624__SBML_DOT9SBML_DOT__peg_._470, 1624__SBML_DOT9SBML_DOT__peg_._323, 1624__SBML_DOT9SBML_DOT__peg_._326, 1624__SBML_DOT9SBML_DOT__peg_._923